A KEGG organism pathway
Organism: Corynebacterium sphenisci (Prokaryotes > Bacteria > Actinomycetota > Corynebacterium)
The steps and any description are KEGG's general ones. This genome's genes are matched to them by orthology.

## Reaction sequence 1
Step 1: beta-D-Glucose 6-phosphate => D-Glucono-1,5-lactone 6-phosphate. beta-D-Glucose 6-phosphate + NADP+ <=> D-Glucono-1,5-lactone 6-phosphate + NADPH + H+ (R02736, EC 1.1.1.363, 1.1.1.49). Catalysed by glucose-6-phosphate 1-dehydrogenase: CSPHI_06405. Alternatively: beta-D-Glucose 6-phosphate + NAD+ <=> D-Glucono-1,5-lactone 6-phosphate + NADH + H+ (R10907, EC 1.1.1.363). Catalysed by glucose-6-phosphate 1-dehydrogenase: CSPHI_06405.
Step 2: D-Glucono-1,5-lactone 6-phosphate => 6-Phospho-D-gluconate. D-Glucono-1,5-lactone 6-phosphate + H2O <=> 6-Phospho-D-gluconate (R02035, EC 3.1.1.31). Catalysed by 6-phosphogluconolactonase: CSPHI_06395.
Step 3: 6-Phospho-D-gluconate => D-Ribulose 5-phosphate. 6-Phospho-D-gluconate + NADP+ <=> D-Ribulose 5-phosphate + CO2 + NADPH + H+ (R01528, EC 1.1.1.44). Catalysed by 6-phosphogluconate dehydrogenase: CSPHI_06910. Alternatively: 6-Phospho-D-gluconate + NAD+ <=> D-Ribulose 5-phosphate + CO2 + NADH + H+ (R10221, EC 1.1.1.343). Catalysed by 6-phosphogluconate dehydrogenase: CSPHI_06910.
Step 4: D-Ribulose 5-phosphate <=> D-Xylulose 5-phosphate (R01529, EC 5.1.3.1). Catalysed by ribulose-phosphate 3-epimerase: CSPHI_06320.
Step 5: From the product of step 3: D-Ribulose 5-phosphate <=> D-Ribose 5-phosphate. D-Ribose 5-phosphate <=> D-Ribulose 5-phosphate (R01056, EC 5.3.1.6). Catalysed by ribose 5-phosphate isomerase B: CSPHI_03200.
Step 6: D-Ribose 5-phosphate + D-Xylulose 5-phosphate <=> Sedoheptulose 7-phosphate + D-Glyceraldehyde 3-phosphate. Sedoheptulose 7-phosphate + D-Glyceraldehyde 3-phosphate <=> D-Ribose 5-phosphate + D-Xylulose 5-phosphate (R01641, EC 2.2.1.1). Catalysed by transketolase: CSPHI_06415.
Step 7: Sedoheptulose 7-phosphate + D-Glyceraldehyde 3-phosphate <=> D-Erythrose 4-phosphate + D-Fructose 6-phosphate (R08575, EC 2.2.1.2). Catalysed by transaldolase: CSPHI_06410.
Step 8: D-Erythrose 4-phosphate + D-Xylulose 5-phosphate <=> D-Fructose 6-phosphate + D-Glyceraldehyde 3-phosphate. D-Fructose 6-phosphate + D-Glyceraldehyde 3-phosphate <=> D-Erythrose 4-phosphate + D-Xylulose 5-phosphate (R01067, EC 2.2.1.1). Catalysed by transketolase: CSPHI_06415.
Step 9: D-Fructose 6-phosphate <=> alpha-D-Glucose 6-phosphate. alpha-D-Glucose 6-phosphate <=> D-Fructose 6-phosphate (R13199, EC 5.3.1.9). Catalysed by glucose-6-phosphate isomerase: CSPHI_02480.
Step 10: alpha-D-Glucose 6-phosphate <=> beta-D-Glucose 6-phosphate (R02739, EC 5.3.1.9). Catalysed by glucose-6-phosphate isomerase: CSPHI_02480.

## Reaction sequence 2
Step 1: alpha-D-Glucose => alpha-D-Glucose 6-phosphate. ATP + alpha-D-Glucose <=> ADP + alpha-D-Glucose 6-phosphate (R01786, EC 2.7.1.2). Catalysed by glucokinase: CSPHI_07955. Alternatively: Polyphosphate + alpha-D-Glucose <=> Polyphosphate + alpha-D-Glucose 6-phosphate (R02189, EC 2.7.1.63). Catalysed by polyphosphate glucokinase: CSPHI_05870.
Step 2: alpha-D-Glucose 6-phosphate <=> D-Fructose 6-phosphate. Reaction R13199 (CSPHI_02480), as in step 9 of reaction sequence 1.
Step 3: D-Fructose 6-phosphate => D-Fructose 1,6-bisphosphate. ATP + D-Fructose 6-phosphate <=> ADP + D-Fructose 1,6-bisphosphate (R00756, EC 2.7.1.11). Catalysed by ATP-dependent phosphofructokinase / diphosphate-dependent phosphofructokinase: CSPHI_04530.
Step 4: D-Fructose 1,6-bisphosphate <=> Glycerone phosphate + D-Glyceraldehyde 3-phosphate (R01068, EC 4.1.2.13). Catalysed by fructose-bisphosphate aldolase, class II: CSPHI_11235.
Step 5: Glycerone phosphate <=> D-Glyceraldehyde 3-phosphate. D-Glyceraldehyde 3-phosphate <=> Glycerone phosphate (R01015, EC 5.3.1.1). Catalysed by triosephosphate isomerase (TIM): CSPHI_06380.
Step 6: D-Glyceraldehyde 3-phosphate <=> 3-Phospho-D-glyceroyl phosphate. D-Glyceraldehyde 3-phosphate + Orthophosphate + NAD+ <=> 3-Phospho-D-glyceroyl phosphate + NADH + H+ (R01061, EC 1.2.1.12). Catalysed by glyceraldehyde 3-phosphate dehydrogenase (phosphorylating): CSPHI_06370, CSPHI_09135.
Step 7: 3-Phospho-D-glyceroyl phosphate <=> 3-Phospho-D-glycerate. ATP + 3-Phospho-D-glycerate <=> ADP + 3-Phospho-D-glyceroyl phosphate (R01512, EC 2.7.2.3). Catalysed by phosphoglycerate kinase: pgk (CSPHI_06375).
Step 8: 3-Phospho-D-glycerate <=> 2-Phospho-D-glycerate. 2-Phospho-D-glycerate <=> 3-Phospho-D-glycerate (R01518, EC 5.4.2.11). Catalysed by 2,3-bisphosphoglycerate-dependent phosphoglycerate mutase: gpmA (CSPHI_01100).
Step 9: 2-Phospho-D-glycerate <=> Phosphoenolpyruvate. 2-Phospho-D-glycerate <=> Phosphoenolpyruvate + H2O (R00658, EC 4.2.1.11). Catalysed by enolase 1/2/3: eno (CSPHI_09075).
Step 10: Phosphoenolpyruvate => Pyruvate. ATP + Pyruvate <=> ADP + Phosphoenolpyruvate (R00200, EC 2.7.1.40). Catalysed by pyruvate kinase: CSPHI_07450, CSPHI_11810.

## Reaction sequence 3
Step 1: Acetyl-CoA + Oxaloacetate <=> Citrate. Citrate + CoA <=> Acetyl-CoA + H2O + Oxaloacetate (R00351, EC 2.3.3.1). Catalysed by citrate synthase: CSPHI_09800.
Step 2: Citrate => Isocitrate. Citrate <=> cis-Aconitate + H2O (R01325, EC 4.2.1.3). Catalysed by aconitate hydratase A / 2-methylisocitrate dehydratase: acnA (CSPHI_06515). Then: Isocitrate <=> cis-Aconitate + H2O (R01900, EC 4.2.1.3). Catalysed by aconitate hydratase A / 2-methylisocitrate dehydratase: acnA. Alternatively: Citrate <=> Isocitrate (R01324, EC 4.2.1.3). Catalysed by aconitate hydratase A / 2-methylisocitrate dehydratase: acnA.
Step 3: Isocitrate => 2-Oxoglutarate. Isocitrate + NADP+ <=> Oxalosuccinate + NADPH + H+ (R01899, EC 1.1.1.42). Catalysed by isocitrate dehydrogenase: CSPHI_02345. Then: Oxalosuccinate <=> 2-Oxoglutarate + CO2 (R00268, EC 1.1.1.42). Catalysed by isocitrate dehydrogenase: CSPHI_02345. Alternatively: Isocitrate + NADP+ <=> 2-Oxoglutarate + CO2 + NADPH + H+ (R00267, EC 1.1.1.42). Catalysed by isocitrate dehydrogenase: CSPHI_02345.
Step 4: 2-Oxoglutarate + Enzyme N6-(lipoyl)lysine => [Dihydrolipoyllysine-residue succinyltransferase] S-succinyldihydrolipoyllysine. 2-Oxoglutarate + Thiamin diphosphate <=> 3-Carboxy-1-hydroxypropyl-ThPP + CO2 (R00621, EC 1.2.4.2). Catalysed by multifunctional 2-oxoglutarate metabolism enzyme: kgd (CSPHI_04070). Then: 3-Carboxy-1-hydroxypropyl-ThPP + Enzyme N6-(lipoyl)lysine <=> [Dihydrolipoyllysine-residue succinyltransferase] S-succinyldihydrolipoyllysine + Thiamin diphosphate (R03316, EC 1.2.4.2). Catalysed by multifunctional 2-oxoglutarate metabolism enzyme: kgd. Alternatively: 2-Oxoglutarate + Enzyme N6-(lipoyl)lysine <=> [Dihydrolipoyllysine-residue succinyltransferase] S-succinyldihydrolipoyllysine + CO2 (R01700, EC 1.2.4.2). Catalysed by multifunctional 2-oxoglutarate metabolism enzyme: kgd.
Step 5: [Dihydrolipoyllysine-residue succinyltransferase] S-succinyldihydrolipoyllysine => Succinyl-CoA + Enzyme N6-(dihydrolipoyl)lysine. Succinyl-CoA + Enzyme N6-(dihydrolipoyl)lysine <=> CoA + [Dihydrolipoyllysine-residue succinyltransferase] S-succinyldihydrolipoyllysine (R02570, EC 2.3.1.61). Catalysed by multifunctional 2-oxoglutarate metabolism enzyme: kgd.
Step 6: Enzyme N6-(dihydrolipoyl)lysine => Enzyme N6-(lipoyl)lysine. Enzyme N6-(dihydrolipoyl)lysine + NAD+ <=> Enzyme N6-(lipoyl)lysine + NADH + H+ (R07618, EC 1.8.1.4). Catalysed by dihydrolipoyl dehydrogenase: CSPHI_00975.
Step 7: Succinyl-CoA <=> Succinate. Succinyl-CoA + Acetate <=> Acetyl-CoA + Succinate (R10343, EC 2.8.3.18). Catalysed by succinyl-CoA:acetate CoA-transferase: CSPHI_04630.
Step 8: Succinate <=> Fumarate. Quinone + Succinate <=> Hydroquinone + Fumarate (R02164, EC 1.3.5.1). Catalysed by succinate dehydrogenase flavoprotein subunit: sdhA (CSPHI_01020); succinate dehydrogenase iron-sulfur subunit: CSPHI_01025; succinate dehydrogenase cytochrome b subunit: CSPHI_01015.
Step 9: Fumarate <=> (S)-Malate. (S)-Malate <=> Fumarate + H2O (R01082, EC 4.2.1.2). Catalysed by fumarate hydratase, class II: aspA (CSPHI_08920).
Step 10: (S)-Malate => Oxaloacetate. (S)-Malate + NAD+ <=> Oxaloacetate + NADH + H+ (R00342, EC 1.1.1.37). Catalysed by malate dehydrogenase: CSPHI_03270. Alternatively: (S)-Malate + Quinone <=> Oxaloacetate + Hydroquinone (R00361, EC 1.1.5.4). Catalysed by malate dehydrogenase (quinone): CSPHI_05400.

## Reaction sequence 4
Step 1: Acetyl-CoA + Oxaloacetate <=> Citrate. Reaction R00351 (CSPHI_09800), as in step 1 of reaction sequence 3.
Step 2: Citrate => cis-Aconitate. Reaction R01325 (acnA), as in step 2 of reaction sequence 3.
Step 3: cis-Aconitate => Isocitrate. Reaction R01900 (acnA), as in step 2 of reaction sequence 3.
Step 4: Isocitrate => Glyoxylate. Isocitrate <=> Succinate + Glyoxylate (R00479, EC 4.1.3.1). Catalysed by isocitrate/methylisocitrate lyase: CSPHI_00995.
Step 5: Acetyl-CoA + Glyoxylate <=> (S)-Malate. (S)-Malate + CoA <=> Acetyl-CoA + H2O + Glyoxylate (R00472, EC 2.3.3.9). Catalysed by malate synthase: CSPHI_01000.
Step 6: (S)-Malate <=> Oxaloacetate. Reaction R00342 (CSPHI_03270), as in step 10 of reaction sequence 3.

## Reaction sequence 5
Step 1: 3-Phospho-D-glycerate => 3-Phosphonooxypyruvate. 3-Phospho-D-glycerate + NAD+ <=> 3-Phosphonooxypyruvate + NADH + H+ (R01513, EC 1.1.1.95). Catalysed by D-3-phosphoglycerate dehydrogenase / 2-oxoglutarate reductase: CSPHI_04615.
Step 2: 3-Phosphonooxypyruvate => O-Phospho-L-serine. O-Phospho-L-serine + 2-Oxoglutarate <=> 3-Phosphonooxypyruvate + L-Glutamate (R04173, EC 2.6.1.52). Catalysed by phosphoserine aminotransferase: CSPHI_09805.
Step 3: O-Phospho-L-serine => L-Serine. O-Phospho-L-serine + H2O <=> L-Serine + Orthophosphate (R00582, EC 3.1.3.3). Catalysed by phosphoserine phosphatase: CSPHI_02935.

## Reaction sequence 6
Step 1: Propanoyl-CoA => (S)-Methylmalonyl-CoA. ATP + Propanoyl-CoA + HCO3- <=> ADP + Orthophosphate + (S)-Methylmalonyl-CoA (R01859, EC 6.4.1.3). Catalysed by acetyl-CoA/propionyl-CoA/long-chain acyl-CoA carboxylase, biotin carboxylase, biotin carboxyl carrier protein: CSPHI_09655; propionyl-CoA/long-chain acyl-CoA carboxylase carboxyl transferase subunit: CSPHI_09635; acyl-CoA carboxylase epsilon subunit: CSPHI_09640.
Step 2: (S)-Methylmalonyl-CoA => (R)-Methylmalonyl-CoA. (R)-Methylmalonyl-CoA <=> (S)-Methylmalonyl-CoA (R02765, EC 5.1.99.1). Catalysed by methylmalonyl-CoA/ethylmalonyl-CoA epimerase: CSPHI_04410.
Step 3: (R)-Methylmalonyl-CoA <=> Succinyl-CoA (R00833, EC 5.4.99.2). Catalysed by methylmalonyl-CoA mutase: CSPHI_06580, CSPHI_06585.

## Reaction sequence 7
Step 1: L-Serine => O-Acetyl-L-serine. L-Serine + Acetyl-CoA <=> O-Acetyl-L-serine + CoA (R00586, EC 2.3.1.30). Catalysed by serine O-acetyltransferase: CSPHI_09955.
Step 2: O-Acetyl-L-serine + Hydrogen sulfide => L-Cysteine. O-Acetyl-L-serine + Hydrogen sulfide <=> L-Cysteine + Acetate (R00897, EC 2.5.1.47). Catalysed by cysteine synthase: CSPHI_09950.

## Reaction sequence 8
Step 1: Acetyl-CoA <=> Acetyl phosphate. Acetyl-CoA + Orthophosphate <=> CoA + Acetyl phosphate (R00230, EC 2.3.1.8). Catalysed by phosphate acetyltransferase: CSPHI_11045.
Step 2: Acetyl phosphate <=> Acetate. ATP + Acetate <=> ADP + Acetyl phosphate (R00315, EC 2.7.2.1). Catalysed by acetate kinase: CSPHI_11040.

## Reaction sequence 9 (genes listed for only part of it)
Step 1: CO2 + D-Ribulose 1,5-bisphosphate => 3-Phospho-D-glycerate. Reaction R00024. No gene is listed for this step.
Step 2: 3-Phospho-D-glycerate <=> 3-Phospho-D-glyceroyl phosphate. Reaction R01512 (pgk), as in step 7 of reaction sequence 2.
Step 3: 3-Phospho-D-glyceroyl phosphate <=> D-Glyceraldehyde 3-phosphate. Reaction R01061 (CSPHI_06370, CSPHI_09135), as in step 6 of reaction sequence 2.
Step 4: D-Glyceraldehyde 3-phosphate <=> Glycerone phosphate. Reaction R01015 (CSPHI_06380), as in step 5 of reaction sequence 2.
Step 5: D-Glyceraldehyde 3-phosphate + Glycerone phosphate <=> D-Fructose 1,6-bisphosphate. Reaction R01068 (CSPHI_11235), as in step 4 of reaction sequence 2.
Step 6: D-Fructose 1,6-bisphosphate => D-Fructose 6-phosphate. D-Fructose 1,6-bisphosphate + H2O <=> D-Fructose 6-phosphate + Orthophosphate (R00762, EC 3.1.3.11). Catalysed by fructose-1,6-bisphosphatase II: glpX (CSPHI_08910).
Step 7: D-Fructose 6-phosphate + D-Glyceraldehyde 3-phosphate <=> D-Erythrose 4-phosphate + D-Xylulose 5-phosphate. Reaction R01067 (CSPHI_06415), as in step 8 of reaction sequence 1.
Step 8: D-Erythrose 4-phosphate + Glycerone phosphate => Sedoheptulose 1,7-bisphosphate. Sedoheptulose 1,7-bisphosphate <=> Glycerone phosphate + D-Erythrose 4-phosphate (R01829, EC 4.1.2.13). Catalysed by fructose-bisphosphate aldolase, class II: CSPHI_11235.
Step 9: From the product of step 7: D-Erythrose 4-phosphate + D-Fructose 6-phosphate <=> Sedoheptulose 7-phosphate + D-Glyceraldehyde 3-phosphate. Reaction R08575 (CSPHI_06410), as in step 7 of reaction sequence 1.
Step 10: From the product of step 8: Sedoheptulose 1,7-bisphosphate => Sedoheptulose 7-phosphate. Reaction R01845. No gene is listed for this step.
Step 11: Sedoheptulose 7-phosphate + D-Glyceraldehyde 3-phosphate <=> D-Ribose 5-phosphate + D-Xylulose 5-phosphate. Reaction R01641 (CSPHI_06415), as in step 6 of reaction sequence 1.
Step 12: D-Ribose 5-phosphate <=> D-Ribulose 5-phosphate. Reaction R01056 (CSPHI_03200), as in step 5 of reaction sequence 1.
Step 13: From the product of step 11: D-Xylulose 5-phosphate <=> D-Ribulose 5-phosphate. Reaction R01529 (CSPHI_06320), as in step 4 of reaction sequence 1.
Step 14: D-Ribulose 5-phosphate => D-Ribulose 1,5-bisphosphate. Reaction R01523. No gene is listed for this step.

## Reaction sequence 10 (genes listed for only part of it)
Step 1: Oxaloacetate + Propanoyl-CoA <=> 2-Methylcitrate. Reaction R00931. No gene is listed for this step.
Step 2: 2-Methylcitrate => 2-Methyl-trans-aconitate. Reaction R11263. No gene is listed for this step.
Step 3: 2-Methyl-trans-aconitate => (Z)-But-2-ene-1,2,3-tricarboxylate. Reaction R11264. No gene is listed for this step.
  Alternative to steps 2-3: 2-Methylcitrate => (Z)-But-2-ene-1,2,3-tricarboxylate. 2-Methylcitrate <=> (Z)-But-2-ene-1,2,3-tricarboxylate + H2O (R04424, EC 4.2.1.79). Catalysed by 2-methylcitrate dehydratase: CSPHI_04620.
Step 4: (Z)-But-2-ene-1,2,3-tricarboxylate <=> (2S,3R)-3-Hydroxybutane-1,2,3-tricarboxylate. (2S,3R)-3-Hydroxybutane-1,2,3-tricarboxylate <=> (Z)-But-2-ene-1,2,3-tricarboxylate + H2O (R04425, EC 4.2.1.99). Catalysed by aconitate hydratase A / 2-methylisocitrate dehydratase: acnA.
Step 5: (2S,3R)-3-Hydroxybutane-1,2,3-tricarboxylate <=> Succinate. (2S,3R)-3-Hydroxybutane-1,2,3-tricarboxylate <=> Pyruvate + Succinate (R00409, EC 4.1.3.30). Catalysed by isocitrate/methylisocitrate lyase: CSPHI_00995.
Step 6: Succinate <=> Fumarate. Reaction R02164 (sdhA, CSPHI_01025, CSPHI_01015), as in step 8 of reaction sequence 3.
Step 7: Fumarate <=> (S)-Malate. Reaction R01082 (aspA), as in step 9 of reaction sequence 3.
Step 8: (S)-Malate => Oxaloacetate. Reaction R00342 (CSPHI_03270), as in step 10 of reaction sequence 3. Alternatively: Reaction R00361 (CSPHI_05400), as in step 10 of reaction sequence 3.

## Reaction sequence 11 (genes listed for only part of it)
Step 1: Glycine + Lipoylprotein => [Protein]-S8-aminomethyldihydrolipoyllysine + CO2. Reaction R03425. No gene is listed for this step.
Step 2: [Protein]-S8-aminomethyldihydrolipoyllysine + Tetrahydrofolate <=> Dihydrolipoylprotein + 5,10-Methylenetetrahydrofolate + Ammonia (R04125, EC 2.1.2.10). Catalysed by glycine cleavage system T protein (aminomethyltransferase): CSPHI_09720.
Step 3: Dihydrolipoylprotein => Lipoylprotein. Dihydrolipoylprotein + NAD+ <=> Lipoylprotein + NADH + H+ (R03815, EC 1.8.1.4). Catalysed by dihydrolipoyl dehydrogenase: CSPHI_00975.
Step 4: From the substrate of step 2: Glycine + Tetrahydrofolate => Ammonia + 5,10-Methylenetetrahydrofolate. Glycine + Tetrahydrofolate + NAD+ <=> 5,10-Methylenetetrahydrofolate + Ammonia + CO2 + NADH + H+ (R01221, EC 1.4.1.27). Catalysed by dihydrolipoyl dehydrogenase: CSPHI_00975; glycine cleavage system T protein (aminomethyltransferase): CSPHI_09720.

## Further reactions
  Acetyl-CoA => Malonyl-CoA. ATP + Acetyl-CoA + HCO3- <=> ADP + Orthophosphate + Malonyl-CoA (R00742, EC 6.4.1.2). Catalysed by acetyl-CoA/propionyl-CoA/long-chain acyl-CoA carboxylase, biotin carboxylase, biotin carboxyl carrier protein: CSPHI_09655.
  3-Hydroxypropionyl-CoA => Propenoyl-CoA. 3-Hydroxypropionyl-CoA <=> Propenoyl-CoA + H2O (R03045, EC 4.2.1.17). Catalysed by 3-hydroxyacyl-CoA dehydrogenase / enoyl-CoA hydratase / 3-hydroxybutyryl-CoA epimerase: CSPHI_11510.
  Crotonoyl-CoA <=> (S)-3-Hydroxybutanoyl-CoA. (S)-3-Hydroxybutanoyl-CoA <=> Crotonoyl-CoA + H2O (R03026, EC 4.2.1.17). Catalysed by 3-hydroxyacyl-CoA dehydrogenase / enoyl-CoA hydratase / 3-hydroxybutyryl-CoA epimerase: CSPHI_11510.
  (S)-3-Hydroxybutanoyl-CoA <=> Acetoacetyl-CoA. (S)-3-Hydroxybutanoyl-CoA + NAD+ <=> Acetoacetyl-CoA + NADH + H+ (R01975, EC 1.1.1.35). Catalysed by 3-hydroxyacyl-CoA dehydrogenase / enoyl-CoA hydratase / 3-hydroxybutyryl-CoA epimerase: CSPHI_11510.
  Acetoacetyl-CoA <=> Acetyl-CoA. 2 Acetyl-CoA <=> CoA + Acetoacetyl-CoA (R00238, EC 2.3.1.9). Catalysed by acetyl-CoA C-acetyltransferase: CSPHI_02580, CSPHI_10190, CSPHI_11505.
  Phosphoenolpyruvate => Oxaloacetate. Orthophosphate + Oxaloacetate <=> H2O + Phosphoenolpyruvate + CO2 (R00345, EC 4.1.1.31). Catalysed by phosphoenolpyruvate carboxylase: CSPHI_06385.
  (2S)-Ethylmalonyl-CoA <=> (2R)-Ethylmalonyl-CoA (R09979, EC 5.1.99.1). Catalysed by methylmalonyl-CoA/ethylmalonyl-CoA epimerase: CSPHI_04410.
  Hydrogen peroxide => Oxygen. 2 Hydrogen peroxide <=> Oxygen + 2 H2O (R00009, EC 1.11.1.6). Catalysed by catalase: CSPHI_00325, CSPHI_00705.
  Glycine => L-Serine. 5,10-Methylenetetrahydrofolate + Glycine + H2O <=> Tetrahydrofolate + L-Serine (R00945, EC 2.1.2.1). Catalysed by glycine hydroxymethyltransferase: CSPHI_08980.
  (S)-Malate <=> Pyruvate. (S)-Malate + NAD+ <=> Pyruvate + CO2 + NADH + H+ (R00214, EC 1.1.1.38). Catalysed by malate dehydrogenase (oxaloacetate-decarboxylating): CSPHI_07300.
  10-Formyltetrahydrofolate => 5,10-Methenyltetrahydrofolate. 5,10-Methenyltetrahydrofolate + H2O <=> 10-Formyltetrahydrofolate + H+ (R01655, EC 3.5.4.9). Catalysed by methylenetetrahydrofolate dehydrogenase (NADP+) / methenyltetrahydrofolate cyclohydrolase: CSPHI_02310.
  5,10-Methenyltetrahydrofolate => 5,10-Methylenetetrahydrofolate. 5,10-Methylenetetrahydrofolate + NADP+ <=> 5,10-Methenyltetrahydrofolate + NADPH (R01220, EC 1.5.1.5). Catalysed by methylenetetrahydrofolate dehydrogenase (NADP+) / methenyltetrahydrofolate cyclohydrolase: CSPHI_02310.
  5,10-Methylenetetrahydrofolate => 5-Methyltetrahydrofolate. 5-Methyltetrahydrofolate + NAD+ <=> 5,10-Methylenetetrahydrofolate + NADH + H+ (R07168, EC 1.5.1.54). Catalysed by methylenetetrahydrofolate reductase (NADH): CSPHI_07905.
  Propanoyl-CoA => Propenoyl-CoA. Propanoyl-CoA + Oxygen <=> Propenoyl-CoA + Hydrogen peroxide (R12356, EC 1.3.3.6). Catalysed by acyl-CoA oxidase: CSPHI_00300.
  D-Ribose 5-phosphate <=> 5-Phospho-alpha-D-ribose 1-diphosphate. ATP + D-Ribose 5-phosphate <=> AMP + 5-Phospho-alpha-D-ribose 1-diphosphate (R01049, EC 2.7.6.1). Catalysed by ribose-phosphate pyrophosphokinase: CSPHI_09120.
  Pyruvate => Acetyl-CoA. Pyruvate + CoA + NAD+ <=> Acetyl-CoA + CO2 + NADH + H+ (R00209, EC 1.2.1.104). Catalysed by dihydrolipoyl dehydrogenase: CSPHI_00975; pyruvate dehydrogenase E2 component (dihydrolipoyllysine-residue acetyltransferase): CSPHI_08070.
  Butanoyl-CoA => Crotonoyl-CoA. Butanoyl-CoA + FAD <=> FADH2 + Crotonoyl-CoA (R01175, EC 1.3.3.6). Catalysed by acyl-CoA oxidase: CSPHI_00300.
  (S)-3-Hydroxybutanoyl-CoA <=> Acetoacetyl-CoA. (S)-3-Hydroxybutanoyl-CoA + NADP+ <=> Acetoacetyl-CoA + NADPH + H+ (R01976, EC 1.1.1.157). Catalysed by 3-hydroxybutyryl-CoA dehydrogenase: CSPHI_08725.
  2-Oxoglutarate => Succinyl-CoA. 2-Oxoglutarate + CoA + NAD+ <=> Succinyl-CoA + CO2 + NADH + H+ (R08549, EC 1.2.1.105). Catalysed by dihydrolipoyl dehydrogenase: CSPHI_00975; multifunctional 2-oxoglutarate metabolism enzyme: kgd.
  alpha-D-Glucose 6-phosphate <=> beta-D-Fructose 6-phosphate (R02740, EC 5.3.1.9). Catalysed by glucose-6-phosphate isomerase: CSPHI_02480.
  L-Serine => Ammonia + Pyruvate. L-Serine <=> Pyruvate + Ammonia (R00220, EC 4.3.1.17, 4.3.1.19). Catalysed by L-serine dehydratase: CSPHI_06140; threonine dehydratase: CSPHI_07715.
  D-Gluconic acid => 6-Phospho-D-gluconate. ATP + D-Gluconic acid <=> ADP + 6-Phospho-D-gluconate (R01737, EC 2.7.1.12). Catalysed by gluconokinase: CSPHI_11720.

The pathway described above: Carbon metabolism - Corynebacterium sphenisci
KEGG pathway csph01200
Class: Pathway map

## Modules complete in this genome
  Serine biosynthesis, glycerate-3P => serine (M00020)
  Cysteine biosynthesis, serine => cysteine (M00021)
  Citrate cycle, first carbon oxidation, oxaloacetate => 2-oxoglutarate (M00010)
  Citrate cycle, second carbon oxidation, 2-oxoglutarate => oxaloacetate (M00011)
  Glyoxylate cycle (M00012)
  Glycolysis, core module involving three-carbon compounds (M00002)
  Pentose phosphate pathway (Pentose phosphate cycle) (M00004)
  PRPP biosynthesis, ribose-5P => PRPP (M00005)
  Pentose phosphate pathway, oxidative phase, glucose-6P => ribulose-5P (M00006)
  Glycolysis (Embden-Meyerhof pathway), glucose => pyruvate (M00001)
  Pentose phosphate pathway, non-oxidative phase, fructose-6P => ribose-5P (M00007)
  Citrate cycle (TCA cycle, Krebs cycle) (M00009)
  Propanoyl-CoA metabolism, propanoyl-CoA => succinyl-CoA (M00741)
  Phosphate acetyltransferase-acetate kinase pathway, acetyl-CoA => acetate (M00579)
  CAM (Crassulacean acid metabolism), dark (M00168)
